NT5025 (franciscozorrilla/melanie_screen_GEMs): Nucleotides
Organism: an organism or community that the file does not name
3 reactions and 1 gene.
The model file names no subsystems; reactions are grouped by the subsystem or pathway that their identifiers have in BiGG, VMH, KEGG or MetaCyc, so a group may be only a fragment of its pathway.

1. Adenylate kinase (d form) (ADKd)
   DAMP + DATP <=> 2 DADP  (cytosol)
   Genes: NZ_CP022122_1_761

2. Adenylate kinase (CPK1)
   CMP + CTP <=> 2 CDP  (cytosol)
   Genes: NZ_CP022122_1_761

3. Adenylate kinase (CYTK2_1)
   CTP + DCMP <=> CDP + DCDP  (cytosol)
   Genes: NZ_CP022122_1_761